Path2Models BMID000000141491: Fatty acid degradation
Organism: Herminiimonas arsenicoxydans
26 reactions and 20 genes.
The model assigns no subsystems; reactions are grouped by the KEGG pathway of their KEGG reaction, so a group may be only a fragment of its pathway. Arrows are two-way because the pipeline did not curate directions.

1. Butanoyl-CoA:oxygen 2-oxidoreductase (MNXR54960_i), EC 1.3.3.6, 1.3.8.1, 1.3.8.7, 1.3.99.-, 1.3.99.2, 1.3.99.3
   H(+) + crotonoyl-CoA(4-) + FADH2 ⇌ H(+) + butanoyl-CoA + FAD  (intracellular)
   Genes: HEAR0621 or HEAR2838

2. butanoyl-CoA:acetyl-CoA C-butanoyltransferase (MNXR343_i), EC 2.3.1.155, 2.3.1.16, 2.3.1.9
   CoA + 3-oxohexanoyl-CoA ⇌ acetyl-CoA(4-) + butanoyl-CoA  (intracellular)
   Genes: HEAR0577 or HEAR2836

3. Hexanoyl-CoA:acetyl-CoA C-acyltransferase (MNXR344_i), EC 2.3.1.155, 2.3.1.16, 2.3.1.9
   CoA + 3-oxooctanoyl-CoA ⇌ acetyl-CoA(4-) + hexanoyl-CoA  (intracellular)
   Genes: HEAR2836

4. Octanoyl-CoA:acetyl-CoA C-acyltransferase (MNXR345_i), EC 2.3.1.155, 2.3.1.16, 2.3.1.9
   CoA + 3-oxodecanoyl-CoA ⇌ acetyl-CoA(4-) + octanoyl-CoA(4-)  (intracellular)
   Genes: HEAR2836

5. Decanoyl-CoA:acetyl-CoA C-acyltransferase (MNXR346_i), EC 2.3.1.155, 2.3.1.16, 2.3.1.9
   CoA + 3-oxolauroyl-CoA ⇌ acetyl-CoA(4-) + decanoyl-CoA  (intracellular)
   Genes: HEAR2836

6. Lauroyl-CoA:acetyl-CoA C-acyltransferase (MNXR347_i), EC 2.3.1.155, 2.3.1.16, 2.3.1.9
   CoA + 3-oxotetradecanoyl-CoA ⇌ acetyl-CoA(4-) + lauroyl-CoA(4-)  (intracellular)
   Genes: HEAR2836

7. myristoyl-CoA:acetylCoA C-myristoyltransferase (MNXR348_i), EC 2.3.1.155, 2.3.1.16, 2.3.1.9
   CoA + 3-oxopalmitoyl-CoA(4-) ⇌ acetyl-CoA(4-) + myristoyl-CoA(4-)  (intracellular)
   Genes: HEAR2836

8. Acetyl-CoA:acetyl-CoA C-acetyltransferase (MNXR341_i), EC 2.3.1.16, 2.3.1.9
   CoA + acetoacetyl-CoA(4-) ⇌ 2 acetyl-CoA(4-)  (intracellular)
   Genes: HEAR0577

9. Hexanoyl-CoA:(acceptor) 2,3-oxidoreductase (MNXR54961_i), EC 1.3.3.6, 1.3.8.1, 1.3.8.7, 1.3.8.8, 1.3.99.-, 1.3.99.13, 1.3.99.2, 1.3.99.3
   H(+) + FADH2 + trans-hex-2-enoyl-CoA ⇌ H(+) + hexanoyl-CoA + FAD  (intracellular)
   Genes: HEAR0621 or HEAR2838

10. (S)-3-Hydroxybutanoyl-CoA hydro-lyase (MNXR1863_i), EC 4.2.1.-, 4.2.1.116, 4.2.1.17, 4.2.1.55
   H2O + crotonoyl-CoA(4-) ⇌ (S)-3-hydroxybutanoyl-CoA(4-)  (intracellular)
   Genes: HEAR0207

11. (S)-3-Hydroxybutanoyl-CoA:NAD+ oxidoreductase (MNXR2899_i), EC 1.1.1.157, 1.1.1.211, 1.1.1.35
   H(+) + NADH(2-) + acetoacetyl-CoA(4-) ⇌ (S)-3-hydroxybutanoyl-CoA(4-) + NAD(+)  (intracellular)
   Genes: HEAR2837

12. (S)-hydroxyhexanoyl-CoA:NAD+ oxidoreductase (MNXR2901_i), EC 1.1.1.211, 1.1.1.35
   H(+) + NADH(2-) + 3-oxohexanoyl-CoA ⇌ (S)-3-hydroxyhexanoyl-CoA + NAD(+)  (intracellular)
   Genes: HEAR2837

13. (S)-Hydroxyhexanoyl-CoA hydro-lyase (MNXR1866_i), EC 4.2.1.-, 4.2.1.17, 4.2.1.74
   H2O + trans-hex-2-enoyl-CoA ⇌ (S)-3-hydroxyhexanoyl-CoA  (intracellular)
   Genes: HEAR0207

14. (S)-hydroxyoctanoyl-CoA:NAD+ oxidoreductase (MNXR2902_i), EC 1.1.1.211, 1.1.1.35
   H(+) + NADH(2-) + 3-oxooctanoyl-CoA ⇌ (S)-3-hydroxyoctanoyl-CoA + NAD(+)  (intracellular)
   Genes: HEAR2837

15. (S)-Hydroxyoctanoyl-CoA hydro-lyase (MNXR1867_i), EC 4.2.1.17, 4.2.1.74
   H2O + trans-oct-2-enoyl-CoA ⇌ (S)-3-hydroxyoctanoyl-CoA  (intracellular)
   Genes: HEAR0207

16. (S)-hydroxydecanoyl-CoA:NAD+ oxidoreductase (MNXR2903_i), EC 1.1.1.211, 1.1.1.35
   H(+) + NADH(2-) + 3-oxodecanoyl-CoA ⇌ (S)-3-hydroxydecanoyl-CoA + NAD(+)  (intracellular)
   Genes: HEAR2837

17. (S)-Hydroxydecanoyl-CoA hydro-lyase (MNXR1868_i), EC 4.2.1.17, 4.2.1.74
   H2O + trans-dec-2-enoyl-CoA ⇌ (S)-3-hydroxydecanoyl-CoA  (intracellular)
   Genes: HEAR0207 or MetaCyc_GJCA_201_MONOMER or MetaCyc_GJCA_1883_MONOMER or MetaCyc_GJCA_2623_MONOMER or MetaCyc_GJCA_3008_MONOMER

18. rubredoxin:NAD+ oxidoreductase (MNXR20782_i), EC 1.18.1.1, 1.18.1.3, 1.18.1.4
   H(+) + 2 a reduced rubredoxin + NAD(+) ⇌ NADH(2-) + 2 an oxidized rubredoxin  (intracellular)
   Genes: HEAR0644 or MetaCyc_GJCA_614_MONOMER

19. (S)-3-hydroxydodecanoyl-CoA:NAD+ oxidoreductase (MNXR2904_i), EC 1.1.1.211, 1.1.1.35
   H(+) + NADH(2-) + 3-oxolauroyl-CoA ⇌ (S)-3-hydroxylauroyl-CoA + NAD(+)  (intracellular)
   Genes: HEAR2837

20. (S)-3-Hydroxydodecanoyl-CoA hydro-lyase (MNXR1869_i), EC 4.2.1.17, 4.2.1.74
   H2O + trans-dodec-2-enoyl-CoA(4-) ⇌ (S)-3-hydroxylauroyl-CoA  (intracellular)
   Genes: HEAR0207

21. primary_alcohol:NAD+ oxidoreductase (MNXR5765_i), EC 1.1.1.1, 1.1.1.71
   H(+) + NADH(2-) + aldehyde ⇌ NAD(+) + a primary alcohol  (intracellular)
   Genes: HEAR0089 or HEAR1070 or HEAR2039 or HEAR2367 or MetaCyc_GJCA_86_MONOMER or MetaCyc_GJCA_2461_MONOMER or MetaCyc_GJCA_2279_MONOMER

22. (S)-3-Hydroxytetradecanoyl-CoA:NAD+ oxidoreductase (MNXR2905_i), EC 1.1.1.211, 1.1.1.35
   H(+) + NADH(2-) + 3-oxotetradecanoyl-CoA ⇌ (S)-3-hydroxytetradecanoyl-CoA + NAD(+)  (intracellular)
   Genes: HEAR2837

23. (S)-3-Hydroxytetradecanoyl-CoA hydro-lyase (MNXR1870_i), EC 4.2.1.17, 4.2.1.74
   H2O + trans-tetradec-2-enoyl-CoA ⇌ (S)-3-hydroxytetradecanoyl-CoA  (intracellular)
   Genes: HEAR0207

24. (S)-3-Hydroxyhexadecanoyl-CoA:NAD+ oxidoreductase (MNXR2906_i), EC 1.1.1.211, 1.1.1.35
   H(+) + NADH(2-) + 3-oxopalmitoyl-CoA(4-) ⇌ NAD(+) + (S)-3-hydroxypalmitoyl-CoA  (intracellular)
   Genes: HEAR2837

25. (S)-3-Hydroxyhexadecanoyl-CoA hydro-lyase (MNXR1871_i), EC 4.2.1.17, 4.2.1.74
   H2O + (E)-hexadec-2-enoyl-CoA ⇌ (S)-3-hydroxypalmitoyl-CoA  (intracellular)
   Genes: HEAR0207

26. Palmitate:CoA ligase (AMP-forming) (MNXR2003_i), EC 6.2.1.12, 6.2.1.3
   diphosphate(3-) + AMP + palmitoyl-CoA ⇌ palmitate + CoA + ATP  (intracellular)
   Genes: HEAR0221

Genes: HEAR0621, HEAR2838, HEAR2837, HEAR0207, HEAR0577, HEAR2836, MetaCyc_GJCA_201_MONOMER, MetaCyc_GJCA_1883_MONOMER, MetaCyc_GJCA_2623_MONOMER, MetaCyc_GJCA_3008_MONOMER, HEAR0644, MetaCyc_GJCA_614_MONOMER, HEAR0089, HEAR1070, HEAR2039, HEAR2367, MetaCyc_GJCA_86_MONOMER, MetaCyc_GJCA_2461_MONOMER, MetaCyc_GJCA_2279_MONOMER, HEAR0221